Pathway: Peroxisome - Saccharolobus solfataricus 98/2
KEGG pathway sol04146
Organism: Saccharolobus solfataricus 98/2 (Prokaryotes > Archaea > Thermoproteota > Saccharolobus)
Genes are placed on KEGG's reference pathway by orthology. The organism may not use every step.
Class: Cellular Processes > Transport and catabolism

[Genes]
  Ssol_0807: AMP-dependent synthetase and ligase [K01897; EC 6.2.1.3]
  Ssol_1344: AMP-dependent synthetase and ligase [K01897; EC 6.2.1.3]
  Ssol_2367: FAD linked oxidase domain protein [K00803; EC 2.5.1.26]
  Ssol_1358: mevalonate kinase [K00869; EC 2.7.1.36]
  Ssol_0001: isocitrate dehydrogenase, NADP-dependent [K00031; EC 1.1.1.42]
  Ssol_1292: Superoxide dismutase [K04564; EC 1.15.1.1]
